AGORA2 Acinetobacter baumannii ABNIH25: Lysine metabolism
Organism: Acinetobacter baumannii ABNIH25
10 reactions and 16 genes.

reaction | equation | compartment | EC | gene rule | PMID
4HTHDS: 4-hydroxy-tetrahydrodipicolinate synthase | L-Aspartate 4-semialdehyde + Pyruvate <=> 4-hydroxy-tetrahydrodipicolinate + H2O + H+ | cytosol | - | 1224165.3.1192.peg or 1224165.3.2614.peg or 1224165.3.871.peg | -
4HTHDR: 4-hydroxy-tetrahydrodipicolinate reductase | 4-hydroxy-tetrahydrodipicolinate + H+ + NADH <=> H2O + NAD+ + 2,3,4,5-Tetrahydrodipicolinate | cytosol | - | 1224165.3.896.peg | -
THDPS: tetrahydrodipicolinate succinylase | H2O + Succinyl-CoA + 2,3,4,5-Tetrahydrodipicolinate => CoA + N-Succinyl-2-L-amino-6-oxoheptanedioate | cytosol | 2.3.1.117 | 1224165.3.3431.peg | -
SDPTA: succinyldiaminopimelate transaminase | 2-Oxoglutarate + N-Succinyl-LL-2,6-diaminoheptanedioate <=> L-glutamate + N-Succinyl-2-L-amino-6-oxoheptanedioate | cytosol | 2.6.1.17 | 1224165.3.2927_10.peg | -
ACEDIPIT: Acetyl-L,L-diaminopimelate aminotransferase | 2-Oxoglutarate + N6-Acetyl-LL-2,6-diaminoheptanedioate <=> N Acetyl L 2 amino 6 oxopimelate + L-glutamate | cytosol | 2.6.1.- | 1224165.3.1607.peg or 1224165.3.218.peg or 1224165.3.3414.peg | -
DAPDA: N-acetyl-L,L-diaminopimelate deacetylase | H2O + N6-Acetyl-LL-2,6-diaminoheptanedioate <=> LL-2,6-Diaminoheptanedioate + Acetate | cytosol | 3.5.1.47 | 1224165.3.3370_17.peg | -
DAPE: diaminopimelate epimerase | LL-2,6-Diaminoheptanedioate <=> meso-2,6-Diaminoheptanedioate | cytosol | 5.1.1.7 | ABNIH25_RS36175 | -
DAPDC: diaminopimelate decarboxylase | meso-2,6-Diaminoheptanedioate + H+ => CO2 + L-lysine | cytosol | 4.1.1.20 | 1224165.3.1451_22.peg or 1224165.3.1793_21.peg or 1224165.3.2993_22.peg | -
LYSAM: Lysine 2,3-aminomutase (EC 5.4.3.2) | L-lysine <=> (3S)-3,6-Diaminohexanoate | cytosol | 5.4.3.2 | ABNIH25_RS37035 | -
SDPDS: succinyl-diaminopimelate desuccinylase | H2O + N-Succinyl-LL-2,6-diaminoheptanedioate => LL-2,6-Diaminoheptanedioate + Succinate | cytosol | 3.5.1.18 | 1224165.3.1824.peg | -